Cardiolipin Biosynthesis CL(8:0/13:0/i-13:0/19:0) (SMP0307059)

Organism: Mus musculus
Category: Metabolite Pathway / Metabolic

Description:
Cardiolipin (CL) is an important component of the inner mitochondrial membrane where it constitutes about 20% of the total lipid composition. It is essential for the optimal function of numerous enzymes that are involved in mitochondrial energy metabolism (Wikipedia). Cardiolipin biosynthesis occurs mainly in the mitochondria, but there also exists an alternative synthesis route for CDP-diacylglycerol that takes place in the endoplasmic reticulum. This second route may supplement this pathway. All membrane-localized enzymes are coloured dark green in the image. First, dihydroxyacetone phosphate (or glycerone phosphate) from glycolysis is used by the cytosolic enzyme glycerol-3-phosphate dehydrogenase [NAD(+)] to synthesize sn-glycerol 3-phosphate. Second, the mitochondrial outer membrane enzyme glycerol-3-phosphate acyltransferase esterifies an acyl-group to the sn-1 position of sn-glycerol 3-phosphate to form 1-acyl-sn-glycerol 3-phosphate (lysophosphatidic acid or LPA). Third, the enzyme 1-acyl-sn-glycerol-3-phosphate acyltransferase converts LPA into phosphatidic acid (PA or 1,2-diacyl-sn-glycerol 3-phosphate) by esterifying an acyl-group to the sn-2 position of the glycerol backbone. PA is then transferred to the inner mitochondrial membrane to continue cardiolipin synthesis. Fourth, magnesium-dependent phosphatidate cytidylyltransferase catalyzes the conversion of PA into CDP-diacylglycerol. Fifth, CDP-diacylglycerol--glycerol-3-phosphate 3-phosphatidyltransferase synthesizes phosphatidylglycerophosphate (PGP). Sixth, phosphatidylglycerophosphatase and protein-tyrosine phosphatase dephosphorylates PGP to form phosphatidylglycerol (PG). Last, cardiolipin synthase catalyzes the synthesis of cardiolipin by transferring a phosphatidyl group from a second CDP-diacylglycerol to PG. It requires a divalent metal cation cofactor.

Reactions among these elements:
1. Dihydroxyacetone phosphate + NADH => Glycerol 3-phosphate + NAD; catalyst: Glycerol-3-phosphate dehydrogenase [NAD(+)], cytoplasmic (Gpd1)
2. Octanoyl-CoA + Glycerol 3-phosphate => Coenzyme A + LysoPA(8:0/0:0); catalyst: Glycerol-3-phosphate acyltransferase (Gpam)
3. LysoPA(8:0/0:0) + Tridecanoyl-CoA => Coenzyme A + PA(8:0/13:0); catalyst: 1-Acyl-sn-glycerol-3-phosphate acyltransferase epsilon

Proteins:
Glycerol-3-phosphate dehydrogenase [NAD(+)], cytoplasmic (Gpd1, P13707); Glycerol-3-phosphate dehydrogenase [NAD(+)], cytoplasmic (Gpd1, Q5DTS5); 1-Acyl-sn-glycerol-3-phosphate acyltransferase epsilon (Agpat5, Q9D1E8); 1-acyl-sn-glycerol-3-phosphate acyltransferase epsilon (Agpat5, Q8CGN6); Phosphatidate cytidylyltransferase 2 (Cds2, Q99L43); Phosphatidate cytidylyltransferase 2 (Cds2, Q6NSU1); CDP-diacylglycerol--glycerol-3-phosphate 3-phosphatidyltransferase, mitochondrial (Pgs1, Q8BHF7); CDP-diacylglycerol--glycerol-3-phosphate 3-phosphatidyltransferase, mitochondrial (Pgs1, Q8R4R7); Phosphatidylglycerophosphatase and protein-tyrosine phosphatase 1 (Ptpmt1, Q66GT5); Phosphatidylglycerophosphatase and protein-tyrosine phosphatase 1 (Ptpmt1, Q9D622); Glycerol-3-phosphate acyltransferase; Cardiolipin synthase

Genes in the diagram:
Gpam, Crls1

Metabolites:
Coenzyme A; Cytidine monophosphate; Cytidine triphosphate; Dihydroxyacetone phosphate; Glycerol 3-phosphate; Hydrogen Ion; LysoPA(8:0/0:0); NAD; NADH; Octanoyl-CoA; PA(8:0/13:0); PG(16:0/16:0); Phosphate; Pyrophosphate; Tridecanoyl-CoA; Water

References:
PMID 3027100, PMID 3755721, PMID 3015943, PMID 1721057, PMID 16682971, PMID 16141072